Carbon metabolism - Pseudomonas siliginis
KEGG pathway psii01200
Organism: Pseudomonas siliginis (Prokaryotes > Bacteria > other Gammaproteobacteria > Pseudomonas)
The steps and any description are KEGG's general ones. This genome's genes are matched to them by orthology.
Only part of this genome's gene assignments is listed here.
Class: Pathway map

Carbon metabolism is the most basic aspect of life. This map presents an overall view of central carbon metabolism, where the number of carbons is shown for each compound denoted by a circle, excluding a cofactor (CoA, CoM, THF, or THMPT) that is replaced by an asterisk. The map contains carbon utilization pathways of glycolysis (map00010), pentose phosphate pathway (map00030), and citrate cycle (map00020), and six known carbon fixation pathways (map00710 and map00720) as well as some pathways of methane metabolism (map00680). The six carbon fixation pathways are: (1) reductive pentose phosphate cycle (Calvin cycle) in plants and cyanobacteria that perform oxygenic photosynthesis, (2) reductive citrate cycle in photosynthetic green sulfur bacteria and some chemolithoautotrophs, (3) 3-hydroxypropionate bi-cycle in photosynthetic green nonsulfur bacteria, two variants of 4-hydroxybutyrate pathways in Crenarchaeota called (4) hydroxypropionate-hydroxybutyrate cycle and (5) dicarboxylate-hydroxybutyrate cycle, and (6) reductive acetyl-CoA pathway in methanogenic bacteria.

## Methylcitrate cycle (module M00982, complete in this genome)
1. Oxaloacetate + Propanoyl-CoA <=> 2-Methylcitrate. 2-Methylcitrate + CoA <=> Propanoyl-CoA + Oxaloacetate + H2O (R00931, EC 2.3.3.5). Catalysed by 2-methylcitrate synthase: prpC (NF676_09515).
2. 2-Methylcitrate => 2-Methyl-trans-aconitate. 2-Methylcitrate <=> 2-Methyl-trans-aconitate + H2O (R11263, EC 4.2.1.117). Catalysed by 2-methylcitrate dehydratase (2-methyl-trans-aconitate forming): acnD (NF676_09520).
3. 2-Methyl-trans-aconitate <=> (Z)-But-2-ene-1,2,3-tricarboxylate (R11264, EC 5.3.3.-). Catalysed by 2-methylaconitate isomerase: prpF (NF676_09525).
- Alternative to steps 2-3: 2-Methylcitrate => (Z)-But-2-ene-1,2,3-tricarboxylate. 2-Methylcitrate <=> (Z)-But-2-ene-1,2,3-tricarboxylate + H2O (R04424, EC 4.2.1.79). Catalysed by 2-methylcitrate dehydratase: prpD (NF676_09530).
4. (Z)-But-2-ene-1,2,3-tricarboxylate <=> (2S,3R)-3-Hydroxybutane-1,2,3-tricarboxylate. (2S,3R)-3-Hydroxybutane-1,2,3-tricarboxylate <=> (Z)-But-2-ene-1,2,3-tricarboxylate + H2O (R04425, EC 4.2.1.99). Catalysed by aconitate hydratase 2 / 2-methylisocitrate dehydratase: acnB (NF676_16020); aconitate hydratase A / 2-methylisocitrate dehydratase: acnA (NF676_18530).
5. (2S,3R)-3-Hydroxybutane-1,2,3-tricarboxylate <=> Succinate. (2S,3R)-3-Hydroxybutane-1,2,3-tricarboxylate <=> Pyruvate + Succinate (R00409, EC 4.1.3.30). Catalysed by isocitrate/methylisocitrate lyase: aceA (NF676_16915); methylisocitrate lyase: prpB (NF676_09510).
6. Succinate <=> Fumarate. Quinone + Succinate <=> Hydroquinone + Fumarate (R02164, EC 1.3.5.1). Catalysed by succinate dehydrogenase flavoprotein subunit: sdhA (NF676_08420); succinate dehydrogenase cytochrome b subunit: sdhC (NF676_08410); succinate dehydrogenase membrane anchor subunit: sdhD (NF676_08415).
7. Fumarate <=> (S)-Malate. Reaction R01082.
8. (S)-Malate => Oxaloacetate. (S)-Malate + Quinone <=> Oxaloacetate + Hydroquinone (R00361, EC 1.1.5.4). Catalysed by malate dehydrogenase (quinone): mqo (NF676_16165), mqo (NF676_22520).

## Pentose phosphate pathway, oxidative phase, glucose-6P => ribulose-5P (module M00006, complete in this genome)
1. beta-D-Glucose 6-phosphate => D-Glucono-1,5-lactone 6-phosphate. beta-D-Glucose 6-phosphate + NADP+ <=> D-Glucono-1,5-lactone 6-phosphate + NADPH + H+ (R02736, EC 1.1.1.363, 1.1.1.49). Catalysed by glucose-6-phosphate 1-dehydrogenase: zwf (NF676_13700), zwf (NF676_20705). Alternatively: beta-D-Glucose 6-phosphate + NAD+ <=> D-Glucono-1,5-lactone 6-phosphate + NADH + H+ (R10907, EC 1.1.1.363). Catalysed by glucose-6-phosphate 1-dehydrogenase: zwf.
2. D-Glucono-1,5-lactone 6-phosphate => 6-Phospho-D-gluconate. D-Glucono-1,5-lactone 6-phosphate + H2O <=> 6-Phospho-D-gluconate (R02035, EC 3.1.1.31). Catalysed by 6-phosphogluconolactonase: pgl (NF676_20700); 6-phosphogluconolactonase: NF676_14170.
3. 6-Phospho-D-gluconate => D-Ribulose 5-phosphate. 6-Phospho-D-gluconate + NADP+ <=> D-Ribulose 5-phosphate + CO2 + NADPH + H+ (R01528, EC 1.1.1.44). Catalysed by 6-phosphogluconate dehydrogenase: gnd (NF676_13695). Alternatively: 6-Phospho-D-gluconate + NAD+ <=> D-Ribulose 5-phosphate + CO2 + NADH + H+ (R10221, EC 1.1.1.343). Catalysed by 6-phosphogluconate dehydrogenase: gnd.

## Glycolysis, core module involving three-carbon compounds (module M00002, complete in this genome)
1. Glycerone phosphate <=> D-Glyceraldehyde 3-phosphate. D-Glyceraldehyde 3-phosphate <=> Glycerone phosphate (R01015, EC 5.3.1.1). Catalysed by triosephosphate isomerase (TIM): tpiA (NF676_04470).
2. D-Glyceraldehyde 3-phosphate <=> 3-Phospho-D-glyceroyl phosphate. Reaction R01061 or R01063.
3. 3-Phospho-D-glyceroyl phosphate <=> 3-Phospho-D-glycerate. Reaction R01512.
4. 3-Phospho-D-glycerate <=> 2-Phospho-D-glycerate. 2-Phospho-D-glycerate <=> 3-Phospho-D-glycerate (R01518, EC 5.4.2.12). Catalysed by 2,3-bisphosphoglycerate-independent phosphoglycerate mutase: gpmI (NF676_02355).
5. 2-Phospho-D-glycerate <=> Phosphoenolpyruvate. 2-Phospho-D-glycerate <=> Phosphoenolpyruvate + H2O (R00658, EC 4.2.1.11). Catalysed by enolase 1/2/3: eno (NF676_06105).
6. Phosphoenolpyruvate => Pyruvate. ATP + Pyruvate <=> ADP + Phosphoenolpyruvate (R00200, EC 2.7.1.40). Catalysed by pyruvate kinase: pyk (NF676_08325), pyk (NF676_21150).

## Glycine cleavage system (module M00621, complete in this genome)
1. Glycine + Lipoylprotein <=> [Protein]-S8-aminomethyldihydrolipoyllysine + CO2 (R03425, EC 1.4.4.2). Catalysed by glycine cleavage system P protein (glycine dehydrogenase): gcvP (NF676_20850), gcvP (NF676_25995).
2. [Protein]-S8-aminomethyldihydrolipoyllysine + Tetrahydrofolate <=> Dihydrolipoylprotein + 5,10-Methylenetetrahydrofolate + Ammonia (R04125, EC 2.1.2.10). Catalysed by glycine cleavage system T protein (aminomethyltransferase): gcvT (NF676_20860), gcvT (NF676_26005).
3. Dihydrolipoylprotein => Lipoylprotein. Dihydrolipoylprotein + NAD+ <=> Lipoylprotein + NADH + H+ (R03815, EC 1.8.1.4). Catalysed by dihydrolipoyl dehydrogenase: lpdA (NF676_08440), lpdA (NF676_16450), lpdA (NF676_27345).
4. From the substrate of step 2: Glycine + Tetrahydrofolate => Ammonia + 5,10-Methylenetetrahydrofolate. Glycine + Tetrahydrofolate + NAD+ <=> 5,10-Methylenetetrahydrofolate + Ammonia + CO2 + NADH + H+ (R01221, EC 1.4.1.27). Catalysed by glycine cleavage system P protein (glycine dehydrogenase): gcvP; dihydrolipoyl dehydrogenase: lpdA; glycine cleavage system T protein (aminomethyltransferase): gcvT; glycine cleavage system H protein: gcvH (NF676_20845), gcvH (NF676_26000).

## Serine biosynthesis, glycerate-3P => serine (module M00020, complete in this genome)
1. 3-Phospho-D-glycerate => 3-Phosphonooxypyruvate. 3-Phospho-D-glycerate + NAD+ <=> 3-Phosphonooxypyruvate + NADH + H+ (R01513, EC 1.1.1.95). Catalysed by D-3-phosphoglycerate dehydrogenase / 2-oxoglutarate reductase: serA (NF676_25820).
2. 3-Phosphonooxypyruvate => O-Phospho-L-serine. O-Phospho-L-serine + 2-Oxoglutarate <=> 3-Phosphonooxypyruvate + L-Glutamate (R04173, EC 2.6.1.52). Catalysed by phosphoserine aminotransferase: serC (NF676_19360).
3. O-Phospho-L-serine => L-Serine. O-Phospho-L-serine + H2O <=> L-Serine + Orthophosphate (R00582, EC 3.1.3.3). Catalysed by phosphoserine phosphatase: serB (NF676_03190); phosphoserine / homoserine phosphotransferase: thrH (NF676_09480).

## Citrate cycle, first carbon oxidation, oxaloacetate => 2-oxoglutarate (module M00010, complete in this genome)
1. Oxaloacetate + Acetyl-CoA <=> Citrate. Citrate + CoA <=> Acetyl-CoA + H2O + Oxaloacetate (R00351, EC 2.3.3.1, 2.3.3.5). Catalysed by citrate synthase: gltA (NF676_08405); 2-methylcitrate synthase: prpC.
2. Citrate => Isocitrate. Citrate <=> cis-Aconitate + H2O (R01325, EC 4.2.1.3). Catalysed by aconitate hydratase 2 / 2-methylisocitrate dehydratase: acnB; aconitate hydratase A / 2-methylisocitrate dehydratase: acnA. Then: Isocitrate <=> cis-Aconitate + H2O (R01900, EC 4.2.1.3). Catalysed by aconitate hydratase 2 / 2-methylisocitrate dehydratase: acnB; aconitate hydratase A / 2-methylisocitrate dehydratase: acnA. Alternatively: Citrate <=> Isocitrate (R01324, EC 4.2.1.3). Catalysed by aconitate hydratase 2 / 2-methylisocitrate dehydratase: acnB; aconitate hydratase A / 2-methylisocitrate dehydratase: acnA.
3. Isocitrate => 2-Oxoglutarate. Isocitrate + NADP+ <=> Oxalosuccinate + NADPH + H+ (R01899, EC 1.1.1.42). Catalysed by isocitrate dehydrogenase: icd (NF676_16870). Then: Oxalosuccinate <=> 2-Oxoglutarate + CO2 (R00268, EC 1.1.1.42). Catalysed by isocitrate dehydrogenase: icd. Alternatively: Isocitrate + NADP+ <=> 2-Oxoglutarate + CO2 + NADPH + H+ (R00267, EC 1.1.1.42). Catalysed by isocitrate dehydrogenase: icd.

## Pentose phosphate pathway, non-oxidative phase, fructose-6P => ribose-5P (module M00007, complete in this genome)
1. D-Fructose 6-phosphate + D-Glyceraldehyde 3-phosphate <=> D-Erythrose 4-phosphate + D-Xylulose 5-phosphate. Reaction R01067.
2. D-Erythrose 4-phosphate + D-Fructose 6-phosphate <=> Sedoheptulose 7-phosphate + D-Glyceraldehyde 3-phosphate. Sedoheptulose 7-phosphate + D-Glyceraldehyde 3-phosphate <=> D-Erythrose 4-phosphate + D-Fructose 6-phosphate (R08575, EC 2.2.1.2). Catalysed by transaldolase: tal (NF676_18305).
3. Sedoheptulose 7-phosphate + D-Glyceraldehyde 3-phosphate <=> D-Ribose 5-phosphate + D-Xylulose 5-phosphate. Reaction R01641.
4. D-Xylulose 5-phosphate <=> D-Ribulose 5-phosphate. D-Ribulose 5-phosphate <=> D-Xylulose 5-phosphate (R01529, EC 5.1.3.1). Catalysed by ribulose-phosphate 3-epimerase: rpe (NF676_24535).
5. D-Ribulose 5-phosphate <=> D-Ribose 5-phosphate. D-Ribose 5-phosphate <=> D-Ribulose 5-phosphate (R01056, EC 5.3.1.6). Catalysed by ribose 5-phosphate isomerase A: rpiA (NF676_25795).

## Cysteine biosynthesis, serine => cysteine (module M00021, complete in this genome)
1. L-Serine => O-Acetyl-L-serine. L-Serine + Acetyl-CoA <=> O-Acetyl-L-serine + CoA (R00586, EC 2.3.1.30). Catalysed by serine O-acetyltransferase: cysE (NF676_22020).
2. O-Acetyl-L-serine + Hydrogen sulfide => L-Cysteine. O-Acetyl-L-serine + Hydrogen sulfide <=> L-Cysteine + Acetate (R00897, EC 2.5.1.47). Catalysed by cysteine synthase: cysK (NF676_07470).

## Glycolysis (Embden-Meyerhof pathway), glucose => pyruvate (module M00001, partly present)
1. alpha-D-Glucose => alpha-D-Glucose 6-phosphate. ATP + alpha-D-Glucose <=> ADP + alpha-D-Glucose 6-phosphate (R01786, EC 2.7.1.2). Catalysed by glucokinase: NF676_20760.
2. alpha-D-Glucose 6-phosphate <=> D-Fructose 6-phosphate (R13199, EC 5.3.1.9). Catalysed by glucose-6-phosphate isomerase: pgi (NF676_22995).
3. D-Fructose 6-phosphate => D-Fructose 1,6-bisphosphate. Reaction R00756 or R05805.
4. D-Fructose 1,6-bisphosphate <=> Glycerone phosphate + D-Glyceraldehyde 3-phosphate (R01068, EC 4.1.2.13). Catalysed by fructose-bisphosphate aldolase, class II: fba (NF676_25200).
5. Glycerone phosphate <=> D-Glyceraldehyde 3-phosphate. Reaction R01015 (tpiA), as in step 1 of module M00002.
6. D-Glyceraldehyde 3-phosphate <=> 3-Phospho-D-glyceroyl phosphate. Reaction R01061 or R01063.
7. 3-Phospho-D-glyceroyl phosphate <=> 3-Phospho-D-glycerate. Reaction R01512.
8. 3-Phospho-D-glycerate <=> 2-Phospho-D-glycerate. Reaction R01518 (gpmI), as in step 4 of module M00002.
9. 2-Phospho-D-glycerate <=> Phosphoenolpyruvate. Reaction R00658 (eno), as in step 5 of module M00002.
10. Phosphoenolpyruvate => Pyruvate. Reaction R00200 (pyk), as in step 6 of module M00002.

## Reductive pentose phosphate cycle (Calvin cycle) (module M00165, partly present)
1. CO2 + D-Ribulose 1,5-bisphosphate => 3-Phospho-D-glycerate. Reaction R00024.
2. 3-Phospho-D-glycerate <=> 3-Phospho-D-glyceroyl phosphate. Reaction R01512.
3. 3-Phospho-D-glyceroyl phosphate <=> D-Glyceraldehyde 3-phosphate. Reaction R01061 or R01063.
4. D-Glyceraldehyde 3-phosphate <=> Glycerone phosphate. Reaction R01015 (tpiA), as in step 1 of module M00002.
5. D-Glyceraldehyde 3-phosphate + Glycerone phosphate <=> D-Fructose 1,6-bisphosphate. Reaction R01068 (fba), as in step 4 of module M00001.
6. D-Fructose 1,6-bisphosphate => D-Fructose 6-phosphate. D-Fructose 1,6-bisphosphate + H2O <=> D-Fructose 6-phosphate + Orthophosphate (R00762, EC 3.1.3.11). Catalysed by fructose-1,6-bisphosphatase I: NF676_02455.
7. D-Fructose 6-phosphate + D-Glyceraldehyde 3-phosphate <=> D-Erythrose 4-phosphate + D-Xylulose 5-phosphate. Reaction R01067.
8. D-Erythrose 4-phosphate + Glycerone phosphate => Sedoheptulose 1,7-bisphosphate. Sedoheptulose 1,7-bisphosphate <=> Glycerone phosphate + D-Erythrose 4-phosphate (R01829, EC 4.1.2.13). Catalysed by fructose-bisphosphate aldolase, class II: fba.
9. From the product of step 7: D-Erythrose 4-phosphate + D-Fructose 6-phosphate <=> Sedoheptulose 7-phosphate + D-Glyceraldehyde 3-phosphate. Reaction R08575 (tal), as in step 2 of module M00007.
10. From the product of step 8: Sedoheptulose 1,7-bisphosphate => Sedoheptulose 7-phosphate. Reaction R01845.
11. Sedoheptulose 7-phosphate + D-Glyceraldehyde 3-phosphate <=> D-Ribose 5-phosphate + D-Xylulose 5-phosphate. Reaction R01641.
12. D-Ribose 5-phosphate <=> D-Ribulose 5-phosphate. Reaction R01056 (rpiA), as in step 5 of module M00007.
13. From the product of step 11: D-Xylulose 5-phosphate <=> D-Ribulose 5-phosphate. Reaction R01529 (rpe), as in step 4 of module M00007.
14. D-Ribulose 5-phosphate => D-Ribulose 1,5-bisphosphate. Reaction R01523.

## Glyoxylate cycle (module M00012, partly present)
1. Acetyl-CoA + Oxaloacetate <=> Citrate. Reaction R00351 (gltA, prpC), as in step 1 of module M00010.
2. Citrate => cis-Aconitate. Reaction R01325 (acnB, acnA), as in step 2 of module M00010.
3. cis-Aconitate => Isocitrate. Reaction R01900 (acnB, acnA), as in step 2 of module M00010.
4. Isocitrate => Glyoxylate. Isocitrate <=> Succinate + Glyoxylate (R00479, EC 4.1.3.1). Catalysed by isocitrate/methylisocitrate lyase: aceA.
5. Acetyl-CoA + Glyoxylate <=> (S)-Malate. (S)-Malate + CoA <=> Acetyl-CoA + H2O + Glyoxylate (R00472, EC 2.3.3.9). Catalysed by malate synthase: NF676_24850.
6. (S)-Malate <=> Oxaloacetate. Reaction R00342.

## Further reactions
- Acetyl-CoA => Malonyl-CoA. ATP + Acetyl-CoA + HCO3- <=> ADP + Orthophosphate + Malonyl-CoA (R00742, EC 6.4.1.2). Catalysed by acetyl-CoA carboxylase, biotin carboxylase subunit: accC (NF676_03770); acetyl-CoA carboxylase carboxyl transferase subunit beta: accD (NF676_10190); acetyl-CoA carboxylase biotin carboxyl carrier protein: accB (NF676_03775).
- 3-Hydroxypropionyl-CoA => Propenoyl-CoA. 3-Hydroxypropionyl-CoA <=> Propenoyl-CoA + H2O (R03045, EC 4.2.1.17). Catalysed by 3-hydroxyacyl-CoA dehydrogenase / enoyl-CoA hydratase / 3-hydroxybutyryl-CoA epimerase: NF676_09360; 3-hydroxyacyl-CoA dehydrogenase / enoyl-CoA hydratase / 3-hydroxybutyryl-CoA epimerase / enoyl-CoA isomerase: fadB (NF676_18475).
- Crotonoyl-CoA <=> (S)-3-Hydroxybutanoyl-CoA. (S)-3-Hydroxybutanoyl-CoA <=> Crotonoyl-CoA + H2O (R03026, EC 4.2.1.17). Catalysed by 3-hydroxyacyl-CoA dehydrogenase / enoyl-CoA hydratase / 3-hydroxybutyryl-CoA epimerase: NF676_09360; 3-hydroxyacyl-CoA dehydrogenase / enoyl-CoA hydratase / 3-hydroxybutyryl-CoA epimerase / enoyl-CoA isomerase: fadB.
- (S)-3-Hydroxybutanoyl-CoA <=> Acetoacetyl-CoA. (S)-3-Hydroxybutanoyl-CoA + NAD+ <=> Acetoacetyl-CoA + NADH + H+ (R01975, EC 1.1.1.35). Catalysed by 3-hydroxyacyl-CoA dehydrogenase / enoyl-CoA hydratase / 3-hydroxybutyryl-CoA epimerase: NF676_09360; 3-hydroxyacyl-CoA dehydrogenase / enoyl-CoA hydratase / 3-hydroxybutyryl-CoA epimerase / enoyl-CoA isomerase: fadB.
- Acetoacetyl-CoA <=> Acetyl-CoA. 2 Acetyl-CoA <=> CoA + Acetoacetyl-CoA (R00238, EC 2.3.1.9). Catalysed by acetyl-CoA C-acetyltransferase: NF676_13930.
- Pyruvate => Phosphoenolpyruvate. ATP + Pyruvate + H2O <=> AMP + Phosphoenolpyruvate + Orthophosphate (R00199, EC 2.7.9.2). Catalysed by pyruvate, water dikinase: ppsA (NF676_09540).
- Phosphoenolpyruvate => Oxaloacetate. Orthophosphate + Oxaloacetate <=> H2O + Phosphoenolpyruvate + CO2 (R00345, EC 4.1.1.31). Catalysed by phosphoenolpyruvate carboxylase: ppc (NF676_05855).
- Succinate <=> Succinyl-CoA. ATP + Succinate + CoA <=> ADP + Orthophosphate + Succinyl-CoA (R00405, EC 6.2.1.5). Catalysed by succinyl-CoA synthetase alpha subunit: sucD (NF676_08450); succinyl-CoA synthetase beta subunit: sucC (NF676_08445).
- Pyruvate => Oxaloacetate. ATP + Pyruvate + HCO3- <=> ADP + Orthophosphate + Oxaloacetate (R00344, EC 6.4.1.1). Catalysed by pyruvate carboxylase subunit B: oadA (NF676_27200).
- Hydrogen peroxide => Oxygen. 2 Hydrogen peroxide <=> Oxygen + 2 H2O (R00009, EC 1.11.1.6). Catalysed by catalase: NF676_17180, katB (NF676_23380), NF676_24160.
- Acetyl phosphate <=> Acetyl-CoA. Acetyl-CoA + Orthophosphate <=> CoA + Acetyl phosphate (R00230, EC 2.3.1.8). Catalysed by phosphate acetyltransferase: pta (NF676_04985).
- 10-Formyltetrahydrofolate => 5,10-Methenyltetrahydrofolate. 5,10-Methenyltetrahydrofolate + H2O <=> 10-Formyltetrahydrofolate + H+ (R01655, EC 3.5.4.9). Catalysed by methylenetetrahydrofolate dehydrogenase (NADP+) / methenyltetrahydrofolate cyclohydrolase: folD (NF676_17335).
- 5,10-Methenyltetrahydrofolate => 5,10-Methylenetetrahydrofolate. 5,10-Methylenetetrahydrofolate + NADP+ <=> 5,10-Methenyltetrahydrofolate + NADPH (R01220, EC 1.5.1.5). Catalysed by methylenetetrahydrofolate dehydrogenase (NADP+) / methenyltetrahydrofolate cyclohydrolase: folD.
- 5,10-Methylenetetrahydrofolate => 5-Methyltetrahydrofolate. 5-Methyltetrahydrofolate + NAD+ <=> 5,10-Methylenetetrahydrofolate + NADH + H+ (R07168, EC 1.5.1.54). Catalysed by methylenetetrahydrofolate reductase (NADH): metF (NF676_25290).
- Propanoyl-CoA => Propenoyl-CoA. Electron-transferring flavoprotein + Propanoyl-CoA <=> Reduced electron-transferring flavoprotein + Propenoyl-CoA (R04432, EC 1.3.8.1). Catalysed by butyryl-CoA dehydrogenase: NF676_13935.
- 3-Oxopropanoate => Acetyl-CoA. 3-Oxopropanoate + CoA + NAD+ <=> Acetyl-CoA + CO2 + NADH + H+ (R00705, EC 1.2.1.18, 1.2.1.27). Catalysed by malonate-semialdehyde dehydrogenase (acetylating) / methylmalonate-semialdehyde dehydrogenase: NF676_04185.
- 3-Oxopropanoate => Acetyl-CoA. 3-Oxopropanoate + CoA + NADP+ <=> Acetyl-CoA + CO2 + NADPH + H+ (R00706, EC 1.2.1.18). Catalysed by malonate-semialdehyde dehydrogenase (acetylating) / methylmalonate-semialdehyde dehydrogenase: NF676_04185.
- 6-Phospho-D-gluconate => 2-Dehydro-3-deoxy-6-phospho-D-gluconate. 6-Phospho-D-gluconate <=> 2-Dehydro-3-deoxy-6-phospho-D-gluconate + H2O (R02036, EC 4.2.1.12). Catalysed by phosphogluconate dehydratase: edd (NF676_20765).
- Pyruvate => Acetyl-CoA. Pyruvate + CoA + NAD+ <=> Acetyl-CoA + CO2 + NADH + H+ (R00209, EC 1.2.1.104). Catalysed by pyruvate dehydrogenase E1 component: aceE (NF676_02985); dihydrolipoyl dehydrogenase: lpdA; pyruvate dehydrogenase E2 component (dihydrolipoyllysine-residue acetyltransferase): aceF (NF676_02980).
- Butanoyl-CoA => Crotonoyl-CoA. Butanoyl-CoA + FAD <=> FADH2 + Crotonoyl-CoA (R01175, EC 1.3.8.1). Catalysed by butyryl-CoA dehydrogenase: NF676_13935.
- 2-Oxoglutarate => Succinyl-CoA. 2-Oxoglutarate + CoA + NAD+ <=> Succinyl-CoA + CO2 + NADH + H+ (R08549, EC 1.2.1.105). Catalysed by 2-oxoglutarate dehydrogenase E1 component: NF676_08430; dihydrolipoyl dehydrogenase: lpdA; 2-oxoglutarate dehydrogenase E2 component (dihydrolipoamide succinyltransferase): odhB (NF676_08435).
- alpha-D-Glucose 6-phosphate <=> beta-D-Fructose 6-phosphate (R02740, EC 5.3.1.9). Catalysed by glucose-6-phosphate isomerase: pgi.
- L-Serine => Ammonia + Pyruvate. L-Serine <=> Pyruvate + Ammonia (R00220, EC 4.3.1.19). Catalysed by threonine dehydratase: ilvA (NF676_25790).
- Ammonia => Carbamoyl phosphate. ATP + Ammonia + HCO3- <=> ADP + Carbamoyl phosphate + H2O (R00150, EC 2.7.2.2). Catalysed by carbamate kinase: arcC (NF676_20830).
- Formate => CO2. Formate + NAD+ <=> H+ + CO2 + NADH (R00519, EC 1.17.1.9). Catalysed by formate dehydrogenase major subunit: fdnG (NF676_14405); formate dehydrogenase iron-sulfur subunit: fdxH (NF676_14400); formate dehydrogenase subunit gamma: NF676_14395.
- Formaldehyde => Formate. S-Formylglutathione + H2O <=> Formate + Glutathione (R00527, EC 3.1.2.12). Catalysed by S-formylglutathione hydrolase: fghA (NF676_06130).
- Formaldehyde => Formate. Formaldehyde + NAD+ + H2O <=> Formate + NADH + H+ (R00604, EC 1.2.1.46). Catalysed by glutathione-independent formaldehyde dehydrogenase: fdhA (NF676_24935).

## Modules complete in this genome
- Serine biosynthesis, glycerate-3P => serine (M00020)
- Cysteine biosynthesis, serine => cysteine (M00021)
- Citrate cycle, first carbon oxidation, oxaloacetate => 2-oxoglutarate (M00010)
- Citrate cycle, second carbon oxidation, 2-oxoglutarate => oxaloacetate (M00011)
- Glycolysis, core module involving three-carbon compounds (M00002)
- Pentose phosphate pathway, oxidative phase, glucose-6P => ribulose-5P (M00006)
- Pentose phosphate pathway, non-oxidative phase, fructose-6P => ribose-5P (M00007)
- Entner-Doudoroff pathway, glucose-6P => glyceraldehyde-3P + pyruvate (M00008)
- Glycine cleavage system (M00621)
- Pyruvate oxidation, pyruvate => acetyl-CoA (M00307)
- Methylcitrate cycle (M00982)
